# Cardiolipin Biosynthesis CL(8:0/10:0/14:0/18:2(9Z,11Z)) (SMP0304249)

Organism: Mus musculus
Category: Metabolite Pathway / Metabolic

## Summary
Cardiolipin (CL) is an important component of the inner mitochondrial membrane where it constitutes about 20% of the total lipid composition. It is essential for the optimal function of numerous enzymes that are involved in mitochondrial energy metabolism (Wikipedia). Cardiolipin biosynthesis occurs mainly in the mitochondria, but there also exists an alternative synthesis route for CDP-diacylglycerol that takes place in the endoplasmic reticulum. This second route may supplement this pathway. All membrane-localized enzymes are coloured dark green in the image. First, dihydroxyacetone phosphate (or glycerone phosphate) from glycolysis is used by the cytosolic enzyme glycerol-3-phosphate dehydrogenase [NAD(+)] to synthesize sn-glycerol 3-phosphate. Second, the mitochondrial outer membrane enzyme glycerol-3-phosphate acyltransferase esterifies an acyl-group to the sn-1 position of sn-glycerol 3-phosphate to form 1-acyl-sn-glycerol 3-phosphate (lysophosphatidic acid or LPA). Third, the enzyme 1-acyl-sn-glycerol-3-phosphate acyltransferase converts LPA into phosphatidic acid (PA or 1,2-diacyl-sn-glycerol 3-phosphate) by esterifying an acyl-group to the sn-2 position of the glycerol backbone. PA is then transferred to the inner mitochondrial membrane to continue cardiolipin synthesis. Fourth, magnesium-dependent phosphatidate cytidylyltransferase catalyzes the conversion of PA into CDP-diacylglycerol. Fifth, CDP-diacylglycerol--glycerol-3-phosphate 3-phosphatidyltransferase synthesizes phosphatidylglycerophosphate (PGP). Sixth, phosphatidylglycerophosphatase and protein-tyrosine phosphatase dephosphorylates PGP to form phosphatidylglycerol (PG). Last, cardiolipin synthase catalyzes the synthesis of cardiolipin by transferring a phosphatidyl group from a second CDP-diacylglycerol to PG. It requires a divalent metal cation cofactor.

## References
PMID 3027100, PMID 3755721, PMID 3015943, PMID 1721057, PMID 16682971, PMID 16141072